A KEGG organism pathway
Organism: Yersinia pseudotuberculosis IP 32953 (serotype I) (Prokaryotes > Bacteria > Enterobacteria > Yersinia)
Genes are placed on KEGG's reference pathway by orthology. The organism may not use every step.

## Genes
- fliC (YPTB1714): thermoregulated motility protein [K02406]
- flaA (YPTB3326): Putative flagellin [K02406]
- YPTB0316: putative type III secretion apparatus [K03221]
- yscF (pYV0082): putative type III secretion protein [K03221]
- YPTB0160: putative fimbrial protein [K07345]
- YPTB1921: fimbrial protein [K07345]
- YPTB2371: putative fimbrial protein [K07345]
- YPTB2374: putative fimbrial protein [K07345]
- YPTB2667: fimbrial protein [K07345]
- YPTB2670: frimbrial protein [K07345]

The pathway described above: Shigellosis - Yersinia pseudotuberculosis IP 32953 (serotype I)
KEGG pathway yps05131
Class: Human Diseases > Infectious disease: bacterial
